Arginine and proline metabolism in Escherichia coli 180200
Subsystem of AGORA2 Escherichia coli 180200, a genome-scale metabolic model of Escherichia coli 180200, version 2.01. It holds 44 reactions and 64 genes.

- 1-Pyrroline-4-hydroxy-2-carboxylate + H2O + H+ <-> 2,5-Dioxopentanoate + Ammonium in the cytosol. 1-Pyrroline-4-hydroxy-2-carboxylate aminohydrolase (decyclizing) (EC 3.5.4.22), encoded by EC180200_RS03935.
- 5-Deoxyadenosine + H2O -> 5-deoxyribose + Adenine in the cytosol. 5-deoxyadenosine nuclosidase, no gene assigned.
- trans-Aconitate + S-Adenosyl-L-methionine -> E-3-carboxy-2-pentenedioate 6-methyl ester + S-Adenosyl-L-homocysteine in the cytosol. Trans-aconitate methyltransferase (EC 2.1.1.144), encoded by EC180200_RS09960 or WP_001286566.1.
- S-Adenosyl-L-methionine + [Myeline basic protein] L-arginine <-> S-Adenosyl-L-homocysteine + H+ + [Myeline basic protein] N(omega)-methyl-L-arginine in the cytosol. S-Adenosyl-L-methionine:[myelin-basic-protein]-arginine N-omega methyltransferase, encoded by WP_000096015.1.
- N(2)-acetyl-L-ornithine + 2-Oxoglutarate <-> 2-acetamido-5-oxopentanoate + L-glutamate in the cytosol. acetylornithine transaminase (EC 2.6.1.11), encoded by 1116104.3.4440_7.peg.
- ATP + L-glutamate -> ADP + L-Glutamate 5-phosphate in the cytosol. glutamate 5-kinase (EC 2.7.2.11), encoded by 1116104.3.571.peg.
- L-Glutamate 5-phosphate + H+ + NADPH <-> L-Glutamate 5-semialdehyde + NADP+ + phosphate in the cytosol. Glutamate-5-semialdehyde dehydrogenase, reversible (EC 1.2.1.41), encoded by 1116104.3.572.peg.
- N(2)-acetyl-L-ornithine + L-glutamate <-> N-acetyl-L-glutamate(2-) + Ornithine in the cytosol. ornithine transacetylase (EC 2.3.1.35), encoded by 1116104.3.4439_17.peg.
- N-acetyl-L-glutamate(2-) + ATP -> N-acetyl-L-gamma-glutamyl phosphate(3-) + ADP in the cytosol. acetylglutamate kinase (EC 2.7.2.8), encoded by (WP_001295507.1 or EC180200_RS23360) or (WP_001295507.1 or EC180200_RS23360).
- 4-Aminobutanoate + L-arginine <-> 4-Guanidinobutanoate + Ornithine in the cytosol. L-Arginine:glycine amidinotransferase, encoded by WP_001389213.1 or EC180200_RS06200 or EC180200_RS01920 or EC180200_RS23300.
- 4-Guanidinobutanoate + H2O <-> 4-Aminobutanoate + Urea in the cytosol. 4-Guanidinobutanoate amidinohydrolase, encoded by WP_001299008.1 or EC180200_RS03540.
- S-Adenosyl-L-methionine + H+ -> S-Adenosylmethioninamine + CO2 in the cytosol. Adenosylmethionine Decarboxylase (EC 4.1.1.50), encoded by EC180200_RS02500.
- Allophanate + H2O + 3 H+ -> 2 CO2 + 2 Ammonium in the cytosol. allophanate hydrolase (EC 3.5.1.54), encoded by EC180200_RS05390 and EC180200_RS05395.
- 4-Guanidinobutanamide + H2O -> 4-Guanidinobutanoate + Ammonium in the cytosol. amidase (EC 3.5.1.4), encoded by EC180200_RS03110.
- H2O + 2-Phenylacetamide -> Ammonium + phenylacetate in the cytosol. amidase (EC 3.5.1.4), encoded by EC180200_RS03110.
- Acetamide + H2O -> Acetate + Ammonium in the cytosol. amidase (EC 3.5.1.4), encoded by EC180200_RS03110.
- Acrylamide + H2O -> acrylate + Ammonium in the cytosol. amidase (EC 3.5.1.4), encoded by EC180200_RS03110.
- L-arginine + H+ -> agmatinium(2+) + CO2 in the cytosol. arginine decarboxylase (EC 4.1.1.19), encoded by EC180200_RS24115 or EC180200_RS17390 or (WP_000978647.1 or WP_001295380.1).
- agmatinium(2+) + H2O -> Putrescine + Urea in the cytosol. agmatinase (EC 3.5.3.11), encoded by EC180200_RS17380 or WP_000105566.1.
- Putrescine + Spermidine <-> trimethylenediaminium + Homospermidine in the cytosol. Spermidine:putrescine 4-aminobutyltransferase, encoded by EC180200_RS23255 or WP_001356125.1.
- 2 Putrescine <-> Homospermidine + Ammonium in the cytosol. Putrescine:putrescine 4-aminobutyltransferase (ammonia-forming), encoded by WP_001356125.1 or EC180200_RS23255.
- 2-Oxoglutarate + Putrescine -> 4-Aminobutanal + L-glutamate in the cytosol. Putrescine Transaminase (EC 2.6.1.29), encoded by EC180200_RS18625 or WP_001709298.1.
- L-arginine <-> D-arginine in the cytosol. Arginine racemase, encoded by EC180200_RS14325 or EC180200_RS22675.
- L-arginine + Succinyl-CoA -> CoA + H+ + N2-Succinyl-L-arginine in the cytosol. Arginine succinyltransferase (EC 2.3.1.109), encoded by WP_000989417.1 or EC180200_RS11295.
- 2 H2O + 2 H+ + N2-Succinyl-L-arginine -> CO2 + 2 Ammonium + N2-Succinyl-L-ornithine in the cytosol. Succinylarginine dihydrolase (EC 2.6.1.69), encoded by WP_000995012.1 or EC180200_RS11285.
- 2-Oxoglutarate + N2-Succinyl-L-ornithine -> L-glutamate + N2-Succinyl-L-glutamate 5-semialdehyde in the cytosol. Succinylornithine transaminase (EC 2.6.1.81), encoded by EC180200_RS11300.
- H2O + NAD+ + N2-Succinyl-L-glutamate 5-semialdehyde -> 2 H+ + NADH + N2-Succinyl-L-glutamate in the cytosol. Succinylglutamic semialdehyde dehydrogenase (EC 1.2.1.71), encoded by EC180200_RS11290.
- H2O + N2-Succinyl-L-glutamate -> L-glutamate + Succinate in the cytosol. Succinylglutamate desuccinylase (EC 3.5.1.96), encoded by (EC180200_RS11280 or WP_001387969.1) or (EC180200_RS11280 or WP_001387969.1).
- ATP + CO2 + Ammonium -> ADP + Carbamoyl phosphate + 2 H+ in the cytosol. Carbamate kinase, encoded by WP_000855388.1 or WP_000661649.1 or EC180200_RS03450 or EC180200_RS04480.
- N(2)-acetyl-L-ornithine + Carbamoyl phosphate -> N-Acetyl-L-citrulline + phosphate in the cytosol. N-acetylornithine carbamoyltransferase (EC 2.1.3.9), encoded by EC180200_RS17335 or WP_000098614.1.
- creatinine + H2O + H+ <-> N-Methylhydantoin + Ammonium in the cytosol. Creatinine iminohydrolase, encoded by WP_001176295.1 or EC180200_RS08925.
- 2-Oxoglutarate + erythro-4-hydroxy-L-glutamate(1-) -> 4-hydroxy-2-oxoglutarate(2-) + L-glutamate in the cytosol. L-Erythro-4-Hydroxyglutamate:2-Oxoglutarate Aminotransferase (EC 2.6.1.1), encoded by WP_000462687.1 or EC180200_RS06955.
- 4-hydroxy-2-oxoglutarate(2-) <-> glyoxylate + Pyruvate in the cytosol. 2-dehydro-3-deoxy-phosphogluconate aldolase (EC 4.1.2.14), encoded by (EC180200_RS11920 and (EC180200_RS11920 or EC180200_RS17345)) or (EC180200_RS11920 or EC180200_RS17345).
- gamma-glutamyl-gamma-butyraldehyde + H2O + NADP+ <-> gamma-glutamyl-gamma aminobutyric acid + 2 H+ + NADPH in the cytosol. gamma-glutamyl-gamma aminobutyric acid dehydrogenase (EC 1.2.1.-), encoded by EC180200_RS09060 or (EC180200_RS20260 or WP_000799956.1 or WP_001289162.1).
- gamma-glutamyl-gamma-butyraldehyde + H2O + NAD+ <-> gamma-glutamyl-gamma aminobutyric acid + 2 H+ + NADH in the cytosol. Gamma-glutamyl-gamma aminobutyric acid dehydrogenase, NAD (EC 1.2.1.-), encoded by EC180200_RS09060 or (WP_001289162.1 or WP_000799956.1 or EC180200_RS20260).
- 5-Methylthioadenosine + H2O -> 5-Methylthio-D-ribose + Adenine in the cytosol. methylthioadenosine nucleosidase (EC 3.2.2.16), encoded by EC180200_RS02705 and EC180200_RS02705.
- NADP+ + L-proline <-> 1-Pyrroline-5-carboxylate + 2 H+ + NADPH in the cytosol. L-ProlineNADP+ 5-oxidoreductase (EC 1.5.1.2), encoded by WP_001295331.1 or EC180200_RS03790.
- NAD+ + L-proline -> 1-Pyrroline-5-carboxylate + 2 H+ + NADH in the cytosol. L-ProlineNAD+ 5-Oxidoreductase (EC 1.5.1.2, 1.5.99.8), encoded by WP_001295331.1 or EC180200_RS03790.
- FAD + L-proline -> 1-Pyrroline-5-carboxylate + FADH2 + H+ in the cytosol. Proline Dehydrogenase (EC 1.5.-.-, 1.5.99.8), encoded by EC180200_RS07465.
- trans-4-hydroxy-L-proline + FAD <-> L-1-Pyrroline-3-hydroxy-5-carboxylate + FADH2 + H+ in the cytosol. Proline dehydrogenase (trans-4-Hydroxy-L-proline) (EC 1.5.99.8), encoded by EC180200_RS07465.
- Glutathionylspermidine + H2O -> Reduced glutathione + Spermidine in the cytosol. Glutathionylspermidine amidase (EC 3.5.1.78), encoded by EC180200_RS18165.
- ATP + Reduced glutathione + Spermidine -> ADP + Glutathionylspermidine + H+ + phosphate in the cytosol. Glutathionylspermidine synthetase (EC 6.3.1.8), encoded by WP_001390906.1 or EC180200_RS18165.
- Acetyl-CoA + Spermidine -> N(1)-acetylspermidinium(2+) + CoA + H+ in the cytosol. Spermidine acetyltransferase (EC 2.3.1.57), encoded by EC180200_RS10430 or WP_001138584.1.
- Acetyl-CoA + Spermidine -> CoA + H+ + N(8)-acetylspermidinium(2+) in the cytosol. Spermidine acetyltransferase (N8) (EC 2.3.1.57, 2.6.1.29), encoded by EC180200_RS10430 or WP_001138584.1.